Cardiolipin Biosynthesis CL(14:0/18:4(6Z,9Z,12Z,15Z)/18:1(9Z)/22:6(4Z,7Z,10Z,13Z,16Z,19Z)) (SMP0201352, PW203045)

Organism: Homo sapiens
Category: Metabolite Pathway / Metabolic

Reactions among these elements:
1. Dihydroxyacetone phosphate + NADH => Glycerol 3-phosphate + NAD; enzyme: Glycerol-3-phosphate dehydrogenase [NAD(+)], cytoplasmic (GPD1)
2. Tetradecanoyl-CoA  + Glycerol 3-phosphate => Coenzyme A + LysoPA(14:0/0:0); enzyme: Glycerol-3-phosphate acyltransferase (GPAM), glycerol-3-phosphate acyltransferase
3. LysoPA(14:0/0:0) + Stearidonoyl-CoA => Coenzyme A + PA(14:0/18:4(6Z,9Z,12Z,15Z)); enzyme: 1-Acyl-sn-glycerol-3-phosphate acyltransferase epsilon

Proteins:
Glycerol-3-phosphate dehydrogenase [NAD(+)], cytoplasmic (GPD1, P21695); 1-Acyl-sn-glycerol-3-phosphate acyltransferase epsilon (AGPAT5, Q9NUQ2); Phosphatidate cytidylyltransferase 2 (CDS2, O95674); CDP-diacylglycerol--glycerol-3-phosphate 3-phosphatidyltransferase, mitochondrial (PGS1, Q32NB8); Phosphatidylglycerophosphatase and protein-tyrosine phosphatase 1 (PTPMT1, Q8WUK0); Cardiolipin synthase (CRLS1, Q9UJA2); Glycerol-3-phosphate acyltransferase

Genes in the diagram:
GPAM

Metabolites:
CDP-DG(18:1(9Z)/22:6(4Z,7Z,10Z,13Z,16Z,19Z)); Coenzyme A; Cytidine monophosphate; Cytidine triphosphate; Dihydroxyacetone phosphate; Glycerol 3-phosphate; Hydrogen Ion; LysoPA(14:0/0:0); NAD; NADH; PA(14:0/18:4(6Z,9Z,12Z,15Z)); PG(16:0/16:0); Phosphate; Pyrophosphate; Stearidonoyl-CoA; Tetradecanoyl-CoA ; Water

Description:
Cardiolipin (CL) is an important component of the inner mitochondrial membrane where it constitutes about 20% of the total lipid composition. It is essential for the optimal function of numerous enzymes that are involved in mitochondrial energy metabolism (Wikipedia). Cardiolipin biosynthesis occurs mainly in the mitochondria, but there also exists an alternative synthesis route for CDP-diacylglycerol that takes place in the endoplasmic reticulum. This second route may supplement this pathway. All membrane-localized enzymes are coloured dark green in the image. First, dihydroxyacetone phosphate (or glycerone phosphate) from glycolysis is used by the cytosolic enzyme glycerol-3-phosphate dehydrogenase [NAD(+)] to synthesize sn-glycerol 3-phosphate. Second, the mitochondrial outer membrane enzyme glycerol-3-phosphate acyltransferase esterifies an acyl-group to the sn-1 position of sn-glycerol 3-phosphate to form 1-acyl-sn-glycerol 3-phosphate (lysophosphatidic acid or LPA). Third, the enzyme 1-acyl-sn-glycerol-3-phosphate acyltransferase converts LPA into phosphatidic acid (PA or 1,2-diacyl-sn-glycerol 3-phosphate) by esterifying an acyl-group to the sn-2 position of the glycerol backbone. PA is then transferred to the inner mitochondrial membrane to continue cardiolipin synthesis. Fourth, magnesium-dependent phosphatidate cytidylyltransferase catalyzes the conversion of PA into CDP-diacylglycerol. Fifth, CDP-diacylglycerol--glycerol-3-phosphate 3-phosphatidyltransferase synthesizes phosphatidylglycerophosphate (PGP). Sixth, phosphatidylglycerophosphatase and protein-tyrosine phosphatase dephosphorylates PGP to form phosphatidylglycerol (PG). Last, cardiolipin synthase catalyzes the synthesis of cardiolipin by transferring a phosphatidyl group from a second CDP-diacylglycerol to PG. It requires a divalent metal cation cofactor.

References:
PMID 16678169, PMID 21173190, PMID 22409430, PMID 16460752, PMID 24549054, PMID 7772607, PMID 14702039, PMID 17974005